# Biosynthesis of nucleotide sugars - Sphingobacterium multivorum
KEGG pathway smui01250
Organism: Sphingobacterium multivorum (Prokaryotes > Bacteria > Bacteroidota > Sphingobacterium)
Projected from a reference pathway through KEGG orthologs, so not all of it need apply to this organism.
Class: Pathway map

CMP-KDO biosynthesis, ribulose-5P => CMP-KDO (module M00063, complete in this genome)
1) D-Ribulose 5-phosphate => D-Arabinose 5-phosphate. D-Arabinose 5-phosphate <=> D-Ribulose 5-phosphate (R01530, EC 5.3.1.13). Catalysed by arabinose-5-phosphate isomerase: I6J00_04930.
2) D-Arabinose 5-phosphate => 3-Deoxy-D-manno-octulosonate 8-phosphate. 3-Deoxy-D-manno-octulosonate 8-phosphate + Orthophosphate <=> Phosphoenolpyruvate + D-Arabinose 5-phosphate + H2O (R03254, EC 2.5.1.55). Catalysed by 2-dehydro-3-deoxyphosphooctonate aldolase (KDO 8-P synthase): kdsA (I6J00_04920).
3) 3-Deoxy-D-manno-octulosonate 8-phosphate => 3-Deoxy-D-manno-octulosonate. 3-Deoxy-D-manno-octulosonate 8-phosphate + H2O <=> 3-Deoxy-D-manno-octulosonate + Orthophosphate (R03350, EC 3.1.3.45). Catalysed by 3-deoxy-D-manno-octulosonate 8-phosphate phosphatase (KDO 8-P phosphatase): I6J00_20930.
4) 3-Deoxy-D-manno-octulosonate => CMP-3-deoxy-D-manno-octulosonate. CTP + 3-Deoxy-D-manno-octulosonate <=> Diphosphate + CMP-3-deoxy-D-manno-octulosonate (R03351, EC 2.7.7.38). Catalysed by 3-deoxy-manno-octulosonate cytidylyltransferase (CMP-KDO synthetase): kdsB (I6J00_00865).

dTDP-L-Rha biosynthesis, Glc-1P => dTDP-L-Rha (module M00793, complete in this genome)
1) D-Glucose 1-phosphate => dTDP-glucose. dTTP + D-Glucose 1-phosphate <=> Diphosphate + dTDP-glucose (R02328, EC 2.7.7.24). Catalysed by glucose-1-phosphate thymidylyltransferase: rfbA (I6J00_17835).
2) dTDP-glucose => dTDP-4-oxo-6-deoxy-D-glucose. dTDP-glucose <=> dTDP-4-oxo-6-deoxy-D-glucose + H2O (R06513, EC 4.2.1.46). Catalysed by dTDP-glucose 4,6-dehydratase: rfbB (I6J00_17820), I6J00_18940.
3) dTDP-4-oxo-6-deoxy-D-glucose <=> dTDP-4-dehydro-beta-L-rhamnose (R06514, EC 5.1.3.13). Catalysed by dTDP-4-dehydrorhamnose 3,5-epimerase: rfbC (I6J00_17825).
4) dTDP-4-dehydro-beta-L-rhamnose => dTDP-L-rhamnose. dTDP-L-rhamnose + NADP+ <=> dTDP-4-dehydro-beta-L-rhamnose + NADPH + H+ (R02777, EC 1.1.1.133). Catalysed by dTDP-4-dehydrorhamnose reductase: rfbD (I6J00_17830), I6J00_21085.

UDP-Glc biosynthesis, Glc => UDP-Glc (module M00549, complete in this genome)
1) alpha-D-Glucose => alpha-D-Glucose 6-phosphate. ATP + alpha-D-Glucose <=> ADP + alpha-D-Glucose 6-phosphate (R01786, EC 2.7.1.2). Catalysed by glucokinase: I6J00_10530.
2) alpha-D-Glucose 6-phosphate => D-Glucose 1-phosphate. D-Glucose 1-phosphate <=> alpha-D-Glucose 6-phosphate (R00959, EC 5.4.2.2). Catalysed by phosphoglucomutase: I6J00_17205.
3) D-Glucose 1-phosphate => UDP-glucose. UTP + D-Glucose 1-phosphate <=> Diphosphate + UDP-glucose (R00289, EC 2.7.7.9). Catalysed by UTP--glucose-1-phosphate uridylyltransferase: I6J00_16570.

GDP-Man biosynthesis, Fru-6P => GDP-Man (module M01000, complete in this genome)
1) D-Fructose 6-phosphate <=> D-Mannose 6-phosphate. D-Mannose 6-phosphate <=> D-Fructose 6-phosphate (R00772, EC 5.3.1.8). Catalysed by mannose-6-phosphate isomerase: I6J00_13230.
2) D-Mannose 6-phosphate <=> D-Mannose 1-phosphate (R01818, EC 5.4.2.8). Catalysed by phosphomannomutase: glmM (I6J00_11335).
3) D-Mannose 1-phosphate => GDP-mannose. GTP + D-Mannose 1-phosphate <=> Diphosphate + GDP-mannose (R00885, EC 2.7.7.13). Catalysed by mannose-1-phosphate guanylyltransferase: I6J00_17810.

UDP-Gal biosynthesis, Gal => UDP-Gal (module M00554, complete in this genome)
1) alpha-D-Galactose => alpha-D-Galactose 1-phosphate. ATP + alpha-D-Galactose <=> ADP + alpha-D-Galactose 1-phosphate (R01092, EC 2.7.1.6). Catalysed by galactokinase: galK (I6J00_15250).
2) alpha-D-Galactose 1-phosphate => UDP-alpha-D-galactose. UDP-glucose + alpha-D-Galactose 1-phosphate <=> D-Glucose 1-phosphate + UDP-alpha-D-galactose (R00955, EC 2.7.7.12). Catalysed by UDPglucose--hexose-1-phosphate uridylyltransferase: I6J00_15255.

GDP-L-Fuc biosynthesis, GDP-Man => GDP-L-Fuc (module M01016, complete in this genome)
1) GDP-mannose => GDP-4-dehydro-6-deoxy-D-mannose. GDP-mannose <=> GDP-4-dehydro-6-deoxy-D-mannose + H2O (R00888, EC 4.2.1.47). Catalysed by GDPmannose 4,6-dehydratase: gmd (I6J00_19695).
2) GDP-4-dehydro-6-deoxy-D-mannose => GDP-L-fucose. GDP-L-fucose + NADP+ <=> GDP-4-dehydro-6-deoxy-D-mannose + NADPH + H+ (R05692, EC 1.1.1.271). Catalysed by GDP-L-fucose synthase: I6J00_15375.

UDP-MurNAc biosynthesis, Fru-6P => UDP-MurNAc (module M00995, partly present)
1) D-Fructose 6-phosphate => D-Glucosamine 6-phosphate. L-Glutamine + D-Fructose 6-phosphate <=> L-Glutamate + D-Glucosamine 6-phosphate (R00768, EC 2.6.1.16). Catalysed by glutamine---fructose-6-phosphate transaminase (isomerizing): glmS (I6J00_05705).
2) D-Glucosamine 6-phosphate => alpha-D-Glucosamine 1-phosphate. Reaction R02060. No gene is listed for this step.
3) alpha-D-Glucosamine 1-phosphate => N-Acetyl-alpha-D-glucosamine 1-phosphate. Reaction R05332. No gene is listed for this step.
4) N-Acetyl-alpha-D-glucosamine 1-phosphate => UDP-N-acetyl-alpha-D-glucosamine. Reaction R00416. No gene is listed for this step.
5) UDP-N-acetyl-alpha-D-glucosamine => UDP-N-acetyl-3-(1-carboxyvinyl)-D-glucosamine. Phosphoenolpyruvate + UDP-N-acetyl-alpha-D-glucosamine <=> UDP-N-acetyl-3-(1-carboxyvinyl)-D-glucosamine + Orthophosphate (R00660, EC 2.5.1.7). Catalysed by UDP-N-acetylglucosamine 1-carboxyvinyltransferase: murA (I6J00_11715).
6) UDP-N-acetyl-3-(1-carboxyvinyl)-D-glucosamine => UDP-N-acetylmuramate. UDP-N-acetylmuramate + NAD+ <=> UDP-N-acetyl-3-(1-carboxyvinyl)-D-glucosamine + NADH + H+ (R03191, EC 1.3.1.98). Catalysed by UDP-N-acetylmuramate dehydrogenase: murB (I6J00_25205). Alternatively: UDP-N-acetylmuramate + NADP+ <=> UDP-N-acetyl-3-(1-carboxyvinyl)-D-glucosamine + NADPH + H+ (R03192, EC 1.3.1.98). Catalysed by UDP-N-acetylmuramate dehydrogenase: murB.

ADP-LDmanHep biosynthesis, sedoheptulose-7P => ADP-LDmanHep (module M00064, partly present)
1) Sedoheptulose 7-phosphate => D-glycero-beta-D-manno-Heptose 7-phosphate. Reaction R05645. No gene is listed for this step.
2) D-glycero-beta-D-manno-Heptose 7-phosphate => D-glycero-beta-D-manno-Heptose 1,7-bisphosphate. ATP + D-glycero-beta-D-manno-Heptose 7-phosphate <=> ADP + D-glycero-beta-D-manno-Heptose 1,7-bisphosphate (R05646, EC 2.7.1.167). Catalysed by D-beta-D-heptose 7-phosphate kinase / D-beta-D-heptose 1-phosphate adenosyltransferase: I6J00_02980.
3) D-glycero-beta-D-manno-Heptose 1,7-bisphosphate => D-glycero-beta-D-manno-Heptose 1-phosphate. D-glycero-beta-D-manno-Heptose 1,7-bisphosphate + H2O <=> D-glycero-beta-D-manno-Heptose 1-phosphate + Orthophosphate (R05647, EC 3.1.3.82). Catalysed by D-glycero-D-manno-heptose 1,7-bisphosphate phosphatase: I6J00_02985.
4) D-glycero-beta-D-manno-Heptose 1-phosphate => ADP-D-glycero-beta-D-manno-heptose. ATP + D-glycero-beta-D-manno-Heptose 1-phosphate <=> Diphosphate + ADP-D-glycero-beta-D-manno-heptose (R05644, EC 2.7.7.70). Catalysed by D-beta-D-heptose 7-phosphate kinase / D-beta-D-heptose 1-phosphate adenosyltransferase: I6J00_02980.
5) ADP-D-glycero-beta-D-manno-heptose => ADP-L-glycero-beta-D-manno-heptose. Reaction R05176. No gene is listed for this step.

UDP-GalNAcA biosynthesis, UDP-GlcNAc => UDP-GalNAcA (module M01036, partly present)
1) UDP-N-acetyl-alpha-D-glucosamine => UDP-N-acetyl-2-amino-2-deoxy-D-glucuronate. UDP-N-acetyl-alpha-D-glucosamine + 2 NAD+ + H2O <=> UDP-N-acetyl-2-amino-2-deoxy-D-glucuronate + 2 NADH + 2 H+ (R00421, EC 1.1.1.136). Catalysed by UDP-N-acetyl-D-glucosamine/UDP-N-acetyl-D-galactosamine dehydrogenase: I6J00_17670.
2) UDP-N-acetyl-2-amino-2-deoxy-D-glucuronate <=> UDP-N-acetyl-D-galactosaminuronic acid. Reaction R08706. No gene is listed for this step.
3) From the substrate of step 1: UDP-N-acetyl-alpha-D-glucosamine <=> UDP-N-acetyl-D-galactosamine. Reaction R00418. No gene is listed for this step.
4) UDP-N-acetyl-D-galactosamine => UDP-N-acetyl-D-galactosaminuronic acid. UDP-N-acetyl-D-galactosamine + 2 NAD+ + H2O <=> UDP-N-acetyl-D-galactosaminuronic acid + 2 NADH + 2 H+ (R06894, EC 1.1.1.-). Catalysed by UDP-N-acetyl-D-glucosamine/UDP-N-acetyl-D-galactosamine dehydrogenase: I6J00_17670.

Further reactions
- D-glycero-alpha-D-manno-Heptose 1,7-bisphosphate => D-glycero-alpha-D-manno-Heptose 1-phosphate. D-glycero-alpha-D-manno-Heptose 1,7-bisphosphate + H2O <=> D-glycero-alpha-D-manno-Heptose 1-phosphate + Orthophosphate (R09771, EC 3.1.3.83). Catalysed by D-glycero-D-manno-heptose 1,7-bisphosphate phosphatase: I6J00_02985.
- 1,6-Anhydro-N-acetyl-beta-muramate => N-Acetylmuramic acid 6-phosphate. ATP + 1,6-Anhydro-N-acetyl-beta-muramate + H2O <=> ADP + N-Acetylmuramic acid 6-phosphate (R12755, EC 2.7.1.170). Catalysed by anhydro-N-acetylmuramic acid kinase: I6J00_16810.
- UDP-glucose => UDP-glucuronate. UDP-glucose + H2O + 2 NAD+ <=> UDP-glucuronate + 2 NADH + 2 H+ (R00286, EC 1.1.1.22). Catalysed by UDPglucose 6-dehydrogenase: I6J00_15195, I6J00_17790, I6J00_18215.
- UDP-glucose <=> UDP-alpha-D-galactose (R00291, EC 5.1.3.2). Catalysed by UDP-glucose 4-epimerase: galE (I6J00_18935).
- D-Glucose 1-phosphate => ADP-glucose. ATP + D-Glucose 1-phosphate <=> Diphosphate + ADP-glucose (R00948, EC 2.7.7.27). Catalysed by glucose-1-phosphate adenylyltransferase: I6J00_00545, I6J00_00725.
- alpha-D-Glucose 6-phosphate <=> D-Fructose 6-phosphate (R13199, EC 5.3.1.9). Catalysed by glucose-6-phosphate isomerase: pgi (I6J00_17685), pgi (I6J00_23205).
- D-Fructose => D-Fructose 6-phosphate. ATP + D-Fructose <=> ADP + D-Fructose 6-phosphate (R00760, EC 2.7.1.4). Catalysed by fructokinase: I6J00_23875.

Modules complete in this genome
- CMP-KDO biosynthesis, ribulose-5P => CMP-KDO (M00063)
- UDP-Glc biosynthesis, Glc => UDP-Glc (M00549)
- UDP-Gal biosynthesis, Gal => UDP-Gal (M00554)
- dTDP-L-Rha biosynthesis, Glc-1P => dTDP-L-Rha (M00793)
- GDP-L-Fuc biosynthesis, GDP-Man => GDP-L-Fuc (M01016)
- GDP-Man biosynthesis, Fru-6P => GDP-Man (M01000)
